Histidine metabolism in an organism or community that the file does not name
Subsystem of 2014_08_21_two_models (marichards/methanococcus), a genome-scale metabolic model of an organism or community that the file does not name. It holds 10 reactions and 12 genes.
The model file names no subsystems; reactions are grouped by the subsystem or pathway that their identifiers have in BiGG, VMH, KEGG or MetaCyc, so a group may be only a fragment of its pathway.

reaction | equation | compartment | EC | gene rule | PMID
5-Amino-2-oxopentanoate:2-oxoglutarate aminotransferase | 2-Oxoglutarate + L-histidinol-phosphate <-> L-Glutamate + imidazole_acetol-phosphate | cytosol | 2.6.1.9 | mmp1216 and mmp1527 | -
1-(5-Phospho-D-ribosyl)-ATP:pyrophosphate phosphoribosyl-transferase | ATP + PRPP -> PPi + Phosphoribosyl-ATP | cytosol | 2.4.2.17 | mmp0947 | -
Phosphoribosyl-ATP pyrophosphohydrolase | H2O + Phosphoribosyl-ATP -> PPi + Phosphoribosyl-AMP | cytosol | 3.6.1.31 | mmp0280 and mmp0051 | -
1-(5-phospho-D-ribosyl)-AMP 1,6-hydrolase | H2O + Phosphoribosyl-AMP <-> phosphoribosylformiminoaicar-phosphate | cytosol | 3.5.4.19 | mmp0280 and mmp0051 | -
N-(5'-Phospho-D-ribosylformimino)-5-amino-1- | phosphoribosylformiminoaicar-phosphate <-> phosphoribulosylformimino-AICAR-phosphate | cytosol | 5.3.1.16 | mmp0417 | -
Imidazole-glycerol-3-phosphate synthase | L-Glutamine + phosphoribulosylformimino-AICAR-phosphate -> H + L-Glutamate + AICAR + D-erythro-imidazol-glycerol-phosphate | cytosol | 2.4.2.-, 4.1.3.-, 4.3.2.10 | (mmp0256 or mmp1082) and (mmp1722 or mmp1083) | -
D-erythro-1-(Imidazol-4-yl)glycerol 3-phosphate hydro-lyase | D-erythro-imidazol-glycerol-phosphate -> H2O + imidazole_acetol-phosphate | cytosol | 4.2.1.19 | mmp0548 | -
L-Histidinol-phosphate phosphohydrolase | H2O + L-histidinol-phosphate -> H + Phosphate + L-Histidinol | cytosol | 3.1.3.15 | mmp0548 | -
L-Histidinol:NAD+ oxidoreductase | NAD + L-Histidinol <-> H + NADH + L-Histidinal | cytosol | 1.1.1.23 | mmp0968 | -
L-Histidinal:NAD+ oxidoreductase | H2O + NAD + L-Histidinal -> 2 H + NADH + L-Histidine | cytosol | 1.1.1.23 | mmp0968 | -

Genes: mmp0280, mmp0051, mmp0417, mmp1216, mmp1527, mmp0968, mmp0548, mmp0947, mmp0256, mmp1082, mmp1722, mmp1083